One subsystem of Staphylococcus_haemolyticus (RamanLab/Metabolic-Modelling-of-the-ISS-Microbiome), a genome-scale metabolic model of Staphylococcus haemolyticus: 4 reactions and 5 genes.
The model file names no subsystems; reactions are grouped by the subsystem or pathway that their identifiers have in BiGG, VMH, KEGG or MetaCyc, so a group may be only a fragment of its pathway.

1. D-arabino-hex-3-ulose-6-phosphate isomerase, EC 5.3.1.27
   D-arabino-6-Phospho-hex-3-ulose <-> D-fructose-6-phosphate  (cytosol)
   Genes: AV904_RS01395

2. ATP:D-fructose-6-phosphate 1-phosphotransferase, EC 2.7.1.11
   ATP + D-fructose-6-phosphate <-> ADP + H+ + D-fructose-1,6-bisphosphate  (cytosol)
   Genes: AV904_RS06545

3. D-Fructose-1,6-bisphosphate 1-phosphohydrolase, EC 3.1.3.11
   H2O + D-fructose-1,6-bisphosphate -> Phosphate + D-fructose-6-phosphate  (cytosol)
   Genes: AV904_RS09920

4. D-fructose-1,6-bisphosphate D-glyceraldehyde-3-phosphate-lyase (glycerone-phosphate-forming), EC 4.1.2.13
   D-fructose-1,6-bisphosphate <-> Glycerone-phosphate + Glyceraldehyde3-phosphate  (cytosol)
   Genes: AV904_RS08205 or AV904_RS10430

Subsystem: Methane metabolism